One subsystem of v4.1.2 (Halion1/dFBA-Y.lipo), a genome-scale metabolic model of Yarrowia lipolytica: 15 reactions and 6 genes.

reaction | equation | compartment | EC | gene rule | PMID
4PP-IP5 pyrophosphorylation to 4,5-PP2-IP4 | 4-diphospho-1D-myo-inositol pentakisphosphate + ATP + 2 H+ → 4,5-bis(diphospho)-1D-myo-inositol tetrakisphosphate + ADP + H2O | cytoplasm | 2.7.4.21 | YALI0F14025g | 17412958
5-diphosphoinositol-1,2,3,4,6-pentakisphosphate synthase | ATP + H+ + myo-inositol hexakisphosphate → 5-diphospho-1D-myo-inositol pentakisphosphate + ADP | cytoplasm | 2.7.4.21 | YALI0F14025g | 11956213
6PP-IP5 pyrophosphorylation to 5,6-PP2-IP4 | 6-diphospho-1D-myo-inositol pentakisphosphate + ATP + 2 H+ → 5,6-bis(diphospho)-1D-myo-inositol tetrakisphosphate + ADP + H2O | cytoplasm | 2.7.4.21 | YALI0F14025g | 17412958
diphosphoinositol-1,3,4,6-tetrakisphosphate synthase | ATP + 5 H+ + myo-inositol 1,3,4,5,6-pentakisphosphate + 2 phosphate → 5,6-bis(diphospho)-1D-myo-inositol tetrakisphosphate + ADP + 2 H2O | cytoplasm | 2.7.4.21 | YALI0F14025g | 11956213
inositol-1,4,5-triphosphate 6-kinase, nucleus | 1D-myo-inositol 1,4,5-trisphosphate + ATP + H+ → 1D-myo-inositol 1,4,5,6-tetrakisphosphate + ADP | nucleus | 2.7.1.151 | YALI0B11286g | 11956213
inositol-1,4,5,6- tetrakisphosphate 3-kinase, nucleus | 1D-myo-inositol 1,4,5,6-tetrakisphosphate + ATP + H+ → ADP + myo-inositol 1,3,4,5,6-pentakisphosphate | nucleus | 2.7.1.151 | YALI0B11286g | 11956213
inositol-1,4,5-trisphosphate 3-kinase, nucleus | 1D-myo-inositol 1,4,5-trisphosphate + ATP + H+ → 1D-myo-inositol 1,3,4,5-tetrakisphosphate + ADP | nucleus | 2.7.1.151 | YALI0B11286g | 11956213
inositol-1,3,4,5-triphosphate 6-kinase, nucleus | 1D-myo-inositol 1,3,4,5-tetrakisphosphate + ATP + H+ → ADP + myo-inositol 1,3,4,5,6-pentakisphosphate | nucleus | 2.7.1.151 | YALI0B11286g | 11956213
serine palmitotransferase | L-serine + palmitoyl-CoA → 3-ketosphinganine + CO2 + CoA | endoplasmic reticulum | 2.3.1.50 | YALI0F15345g and YALI0C03179g | 10713067, 18296751, 2066332, 8058731
L-aspartate transport | H+ [vacuole] + L-asparagine [vacuole] → H+ [cytoplasm] + L-asparagine [cytoplasm] | several | - | YALI0E10637g | 11274162
L-glutamine transport | H+ [vacuole] + L-glutamine [vacuole] → H+ [cytoplasm] + L-glutamine [cytoplasm] | several | - | YALI0E10637g | 11274162
L-isoleucine transport | H+ [vacuole] + L-isoleucine [vacuole] → H+ [cytoplasm] + L-isoleucine [cytoplasm] | several | - | YALI0E10637g | 11274162
L-leucine transport, vacuoluar | H+ [vacuole] + L-leucine [vacuole] → H+ [cytoplasm] + L-leucine [cytoplasm] | several | - | YALI0E10637g | 11274162
L-tyrosine transport | H+ [vacuole] + L-tyrosine [vacuole] → H+ [cytoplasm] + L-tyrosine [cytoplasm] | several | - | YALI0E10637g | 11274162
PI 3-P phosphatase | H2O + 1-phosphatidyl-1D-myo-inositol 3-phosphate → phosphate + 1-phosphatidyl-1D-myo-inositol | cytoplasm | 3.1.3.-, 3.1.3.36, 3.1.3.64 | YALI0D06413g | 22345606

Subsystem: Autophagy - yeast